HS (PaulineGHG/aucomana): pectin degradation II
Organism: an organism or community that the file does not name
3 reactions and 2 genes.

- D-galactopyranuronate <=> aldehydo-D-galacturonate in the cytosol. RXN-14753, no gene assigned.
- aldehydo-D-galacturonate <=> D-tagaturonate in the cytosol. glucuronate isomerase, encoded by EcHS_A3275.
- H2O + a methyl-esterified homogalacturonan => a homogalacturonan + methanol + H+ in the cytosol. pectinesterase, encoded by EcHS_A0826.

Genes: EcHS_A3275, EcHS_A0826